A KEGG organism pathway
Organism: Haemophilus influenzae Hi375 (Prokaryotes > Bacteria > other Gammaproteobacteria > Haemophilus)
The steps and any description are KEGG's general ones. This genome's genes are matched to them by orthology.

## Reaction sequence 1
(1) Pyruvate + Thiamin diphosphate => 2-(alpha-Hydroxyethyl)thiamine diphosphate. Pyruvate + Thiamin diphosphate <=> 2-(alpha-Hydroxyethyl)thiamine diphosphate + CO2 (R00014, EC 1.2.4.1). Catalysed by pyruvate dehydrogenase E1 component: aceE (NF38_06065).
(2) 2-(alpha-Hydroxyethyl)thiamine diphosphate + Enzyme N6-(lipoyl)lysine <=> [Dihydrolipoyllysine-residue acetyltransferase] S-acetyldihydrolipoyllysine + Thiamin diphosphate (R03270, EC 1.2.4.1). Catalysed by pyruvate dehydrogenase E1 component: aceE.
(3) [Dihydrolipoyllysine-residue acetyltransferase] S-acetyldihydrolipoyllysine => Acetyl-CoA + Enzyme N6-(dihydrolipoyl)lysine. Acetyl-CoA + Enzyme N6-(dihydrolipoyl)lysine <=> CoA + [Dihydrolipoyllysine-residue acetyltransferase] S-acetyldihydrolipoyllysine (R02569, EC 2.3.1.12). Catalysed by pyruvate dehydrogenase E2 component (dihydrolipoyllysine-residue acetyltransferase): NF38_06060.
- Alternative to steps 1-3: Pyruvate => Acetyl-CoA. Pyruvate + CoA + NAD+ <=> Acetyl-CoA + CO2 + NADH + H+ (R00209, EC 1.2.1.104). Catalysed by pyruvate dehydrogenase E1 component: aceE; dihydrolipoyl dehydrogenase: NF38_06055; pyruvate dehydrogenase E2 component (dihydrolipoyllysine-residue acetyltransferase): NF38_06060.
(4) Enzyme N6-(dihydrolipoyl)lysine <=> Enzyme N6-(lipoyl)lysine. Enzyme N6-(dihydrolipoyl)lysine + NAD+ <=> Enzyme N6-(lipoyl)lysine + NADH + H+ (R07618, EC 1.8.1.4). Catalysed by dihydrolipoyl dehydrogenase: NF38_06055.

## Reaction sequence 2
(1) Octanoyl-[acp] => [Lipoyl-carrier protein E2]-N6-octanoyl-L-lysine. Octanoyl-[acp] + Lipoyl-carrier protein E2 <=> [Lipoyl-carrier protein E2]-N6-octanoyl-L-lysine + Acyl-carrier protein (R12427, EC 2.3.1.181). Catalysed by lipoyl(octanoyl) transferase: NF38_05350.
(2) [Lipoyl-carrier protein E2]-N6-octanoyl-L-lysine => Enzyme N6-(dihydrolipoyl)lysine. [Lipoyl-carrier protein E2]-N6-octanoyl-L-lysine + [Fe-S] cluster scaffold protein carrying a [4Fe-4S]2+ cluster + 2 S-Adenosyl-L-methionine + 2 Reduced [2Fe-2S] ferredoxin + 8 H+ <=> Enzyme N6-(dihydrolipoyl)lysine + [Fe-S] cluster scaffold protein + 2 Hydrogen sulfide + 4 Fe2+ + 2 L-Methionine + 2 5'-Deoxyadenosine + 2 Oxidized [2Fe-2S] ferredoxin (R12423, EC 2.8.1.8). Catalysed by lipoyl synthase: NF38_05355.
(3) From the substrate of step 1: Octanoyl-[acp] => [Glycine cleavage system H]-N6-octanoyl-L-lysine. Octanoyl-[acp] + Glycine cleavage system H <=> [Glycine cleavage system H]-N6-octanoyl-L-lysine + Acyl-carrier protein (R12428, EC 2.3.1.181). Catalysed by lipoyl(octanoyl) transferase: NF38_05350.
(4) [Glycine cleavage system H]-N6-octanoyl-L-lysine => Dihydrolipoylprotein. [Glycine cleavage system H]-N6-octanoyl-L-lysine + [Fe-S] cluster scaffold protein carrying a [4Fe-4S]2+ cluster + 2 S-Adenosyl-L-methionine + 2 Reduced [2Fe-2S] ferredoxin + 8 H+ <=> Dihydrolipoylprotein + [Fe-S] cluster scaffold protein + 2 Hydrogen sulfide + 4 Fe2+ + 2 L-Methionine + 2 5'-Deoxyadenosine + 2 Oxidized [2Fe-2S] ferredoxin (R12424, EC 2.8.1.8). Catalysed by lipoyl synthase: NF38_05355.

## Further reactions
- Dihydrolipoylprotein <=> Lipoylprotein. Dihydrolipoylprotein + NAD+ <=> Lipoylprotein + NADH + H+ (R03815, EC 1.8.1.4). Catalysed by dihydrolipoyl dehydrogenase: NF38_06055.
- 2-Oxoglutarate + Thiamin diphosphate => 3-Carboxy-1-hydroxypropyl-ThPP. 2-Oxoglutarate + Thiamin diphosphate <=> 3-Carboxy-1-hydroxypropyl-ThPP + CO2 (R00621, EC 1.2.4.2). Catalysed by 2-oxoglutarate dehydrogenase E1 component: NF38_05920.
- 3-Carboxy-1-hydroxypropyl-ThPP + Enzyme N6-(lipoyl)lysine <=> [Dihydrolipoyllysine-residue succinyltransferase] S-succinyldihydrolipoyllysine + Thiamin diphosphate (R03316, EC 1.2.4.2). Catalysed by 2-oxoglutarate dehydrogenase E1 component: NF38_05920.
- [Dihydrolipoyllysine-residue succinyltransferase] S-glutaryldihydrolipoyllysine => Enzyme N6-(dihydrolipoyl)lysine + Glutaryl-CoA. Glutaryl-CoA + Enzyme N6-(dihydrolipoyl)lysine <=> CoA + [Dihydrolipoyllysine-residue succinyltransferase] S-glutaryldihydrolipoyllysine (R02571, EC 2.3.1.61). Catalysed by 2-oxoglutarate dehydrogenase E2 component (dihydrolipoamide succinyltransferase): NF38_05925.
- [Dihydrolipoyllysine-residue succinyltransferase] S-succinyldihydrolipoyllysine => Succinyl-CoA + Enzyme N6-(dihydrolipoyl)lysine. Succinyl-CoA + Enzyme N6-(dihydrolipoyl)lysine <=> CoA + [Dihydrolipoyllysine-residue succinyltransferase] S-succinyldihydrolipoyllysine (R02570, EC 2.3.1.61). Catalysed by 2-oxoglutarate dehydrogenase E2 component (dihydrolipoamide succinyltransferase): NF38_05925.

This pathway is Lipoic acid metabolism - Haemophilus influenzae Hi375.
KEGG pathway hih00785
Class: Metabolism > Metabolism of cofactors and vitamins

## Modules complete in this genome
- Pyruvate oxidation, pyruvate => acetyl-CoA (M00307)
- Lipoic acid biosynthesis, plants and bacteria, octanoyl-ACP => dihydrolipoyl-E2/H (M00881)
